# Valine, leucine and isoleucine degradation - Pseudomonas putida S16
KEGG pathway ppt00280
Organism: Pseudomonas putida S16 (Prokaryotes > Bacteria > other Gammaproteobacteria > Pseudomonas)
Projected from a reference pathway through KEGG orthologs, so not all of it need apply to this organism.
Class: Metabolism > Amino acid metabolism

[Leucine degradation, leucine => acetoacetate + acetyl-CoA (module M00036, complete in this genome)]
1. L-Leucine <=> 4-Methyl-2-oxopentanoate. L-Leucine + 2-Oxoglutarate <=> 4-Methyl-2-oxopentanoate + L-Glutamate (R01090, EC 2.6.1.42). Catalysed by branched-chain amino acid aminotransferase: PPS_2571.
2. 4-Methyl-2-oxopentanoate + Enzyme N6-(lipoyl)lysine => [Dihydrolipoyllysine-residue (2-methylpropanoyl)transferase] S-(3-methylbutanoyl)dihydrolipoyllysine. 4-Methyl-2-oxopentanoate + Thiamin diphosphate <=> 3-Methyl-1-hydroxybutyl-ThPP + CO2 (R07601, EC 1.2.4.4). Catalysed by 2-oxoisovalerate dehydrogenase E1 component subunit alpha: PPS_3805; 2-oxoisovalerate dehydrogenase E1 component subunit beta: PPS_3806. Then: 3-Methyl-1-hydroxybutyl-ThPP + Enzyme N6-(lipoyl)lysine <=> [Dihydrolipoyllysine-residue (2-methylpropanoyl)transferase] S-(3-methylbutanoyl)dihydrolipoyllysine + Thiamin diphosphate (R07602, EC 1.2.4.4). Catalysed by 2-oxoisovalerate dehydrogenase E1 component subunit alpha: PPS_3805; 2-oxoisovalerate dehydrogenase E1 component subunit beta: PPS_3806.
3. [Dihydrolipoyllysine-residue (2-methylpropanoyl)transferase] S-(3-methylbutanoyl)dihydrolipoyllysine => 3-Methylbutanoyl-CoA + Enzyme N6-(dihydrolipoyl)lysine. 3-Methylbutanoyl-CoA + Enzyme N6-(dihydrolipoyl)lysine <=> CoA + [Dihydrolipoyllysine-residue (2-methylpropanoyl)transferase] S-(3-methylbutanoyl)dihydrolipoyllysine (R04097, EC 2.3.1.168). Catalysed by 2-oxoisovalerate dehydrogenase E2 component (dihydrolipoyl transacylase): PPS_3807.
4. Enzyme N6-(dihydrolipoyl)lysine => Enzyme N6-(lipoyl)lysine. Enzyme N6-(dihydrolipoyl)lysine + NAD+ <=> Enzyme N6-(lipoyl)lysine + NADH + H+ (R07618, EC 1.8.1.4). Catalysed by dihydrolipoyl dehydrogenase: PPS_3588, PPS_3808, PPS_5215.
5. From the product of step 3: 3-Methylbutanoyl-CoA => 3-Methylcrotonyl-CoA. 3-Methylbutanoyl-CoA + FAD <=> 3-Methylcrotonyl-CoA + FADH2 (R04095, EC 1.3.8.4, 1.3.8.7). Catalysed by acyl-CoA dehydrogenase: PPS_3193, PPS_3280; isovaleryl-CoA dehydrogenase: PPS_3468.
6. 3-Methylcrotonyl-CoA => 3-Methylglutaconyl-CoA. ATP + 3-Methylcrotonyl-CoA + HCO3- <=> ADP + Orthophosphate + 3-Methylglutaconyl-CoA (R04138, EC 6.4.1.4). Catalysed by 3-methylcrotonyl-CoA carboxylase alpha subunit: PPS_3471; 3-methylcrotonyl-CoA carboxylase beta subunit: PPS_3469.
7. 3-Methylglutaconyl-CoA <=> (S)-3-Hydroxy-3-methylglutaryl-CoA. (S)-3-Hydroxy-3-methylglutaryl-CoA <=> 3-Methylglutaconyl-CoA + H2O (R02085, EC 4.2.1.18). Catalysed by methylglutaconyl-CoA hydratase: PPS_3470.
8. (S)-3-Hydroxy-3-methylglutaryl-CoA => Acetoacetate. (S)-3-Hydroxy-3-methylglutaryl-CoA <=> Acetyl-CoA + Acetoacetate (R01360, EC 4.1.3.4). Catalysed by hydroxymethylglutaryl-CoA lyase: PPS_3032.

[Further reactions]
* L-Leucine <=> 4-Methyl-2-oxopentanoate. L-Leucine + H2O + NAD+ <=> 4-Methyl-2-oxopentanoate + Ammonia + NADH + H+ (R01088, EC 1.4.1.9). Catalysed by leucine dehydrogenase: PPS_4442.
* 3-Methyl-2-oxobutanoic acid + Thiamin diphosphate => 2-Methyl-1-hydroxypropyl-ThPP. 3-Methyl-2-oxobutanoic acid + Thiamin diphosphate <=> 2-Methyl-1-hydroxypropyl-ThPP + CO2 (R07599, EC 1.2.4.4). Catalysed by 2-oxoisovalerate dehydrogenase E1 component subunit alpha: PPS_3805; 2-oxoisovalerate dehydrogenase E1 component subunit beta: PPS_3806.
* 2-Methyl-1-hydroxypropyl-ThPP + Enzyme N6-(lipoyl)lysine <=> [Dihydrolipoyllysine-residue (2-methylpropanoyl)transferase] S-(2-methylpropanoyl)dihydrolipoyllysine + Thiamin diphosphate (R07600, EC 1.2.4.4). Catalysed by 2-oxoisovalerate dehydrogenase E1 component subunit alpha: PPS_3805; 2-oxoisovalerate dehydrogenase E1 component subunit beta: PPS_3806.
* (S)-3-Methyl-2-oxopentanoic acid + Thiamin diphosphate => 2-Methyl-1-hydroxybutyl-ThPP. (S)-3-Methyl-2-oxopentanoic acid + Thiamin diphosphate <=> 2-Methyl-1-hydroxybutyl-ThPP + CO2 (R07603, EC 1.2.4.4). Catalysed by 2-oxoisovalerate dehydrogenase E1 component subunit alpha: PPS_3805; 2-oxoisovalerate dehydrogenase E1 component subunit beta: PPS_3806.
* Enzyme N6-(lipoyl)lysine + 2-Methyl-1-hydroxybutyl-ThPP => [Dihydrolipoyllysine-residue (2-methylpropanoyl)transferase] S-(2-methylbutanoyl)dihydrolipoyllysine + Thiamin diphosphate. 2-Methyl-1-hydroxybutyl-ThPP + Enzyme N6-(lipoyl)lysine <=> [Dihydrolipoyllysine-residue (2-methylpropanoyl)transferase] S-(2-methylbutanoyl)dihydrolipoyllysine + Thiamin diphosphate (R07604, EC 1.2.4.4). Catalysed by 2-oxoisovalerate dehydrogenase E1 component subunit alpha: PPS_3805; 2-oxoisovalerate dehydrogenase E1 component subunit beta: PPS_3806.
* [Dihydrolipoyllysine-residue (2-methylpropanoyl)transferase] S-(2-methylbutanoyl)dihydrolipoyllysine => (S)-2-Methylbutanoyl-CoA + Enzyme N6-(dihydrolipoyl)lysine. (S)-2-Methylbutanoyl-CoA + Enzyme N6-(dihydrolipoyl)lysine <=> CoA + [Dihydrolipoyllysine-residue (2-methylpropanoyl)transferase] S-(2-methylbutanoyl)dihydrolipoyllysine (R03174, EC 2.3.1.168). Catalysed by 2-oxoisovalerate dehydrogenase E2 component (dihydrolipoyl transacylase): PPS_3807.
* (S)-2-Methylbutanoyl-CoA => 2-Methylbut-2-enoyl-CoA. (S)-2-Methylbutanoyl-CoA + Acceptor <=> 2-Methylbut-2-enoyl-CoA + Reduced acceptor (R03172, EC 1.3.8.1, 1.3.8.7). Catalysed by butyryl-CoA dehydrogenase: PPS_1828; acyl-CoA dehydrogenase: PPS_3193, PPS_3280.
* 2-Methylbut-2-enoyl-CoA => (2S,3S)-3-Hydroxy-2-methylbutanoyl-CoA. (2S,3S)-3-Hydroxy-2-methylbutanoyl-CoA <=> 2-Methylbut-2-enoyl-CoA + H2O (R04204, EC 4.2.1.17). Catalysed by enoyl-CoA hydratase: PPS_1829, PPS_2687; 3-hydroxyacyl-CoA dehydrogenase / enoyl-CoA hydratase / 3-hydroxybutyryl-CoA epimerase / enoyl-CoA isomerase: PPS_1699.
* (2S,3S)-3-Hydroxy-2-methylbutanoyl-CoA <=> 2-Methylacetoacetyl-CoA. (2S,3S)-3-Hydroxy-2-methylbutanoyl-CoA + NAD+ <=> 2-Methylacetoacetyl-CoA + NADH + H+ (R04203, EC 1.1.1.35). Catalysed by 3-hydroxyacyl-CoA dehydrogenase / enoyl-CoA hydratase / 3-hydroxybutyryl-CoA epimerase / enoyl-CoA isomerase: PPS_1699.
* 2-Methylacetoacetyl-CoA => Propanoyl-CoA + Acetyl-CoA. Propanoyl-CoA + Acetyl-CoA <=> CoA + 2-Methylacetoacetyl-CoA (R00927, EC 2.3.1.16). Catalysed by acetyl-CoA acyltransferase: PPS_1700.
* Acetyl-CoA <=> Acetoacetyl-CoA. 2 Acetyl-CoA <=> CoA + Acetoacetyl-CoA (R00238, EC 2.3.1.16, 2.3.1.9). Catalysed by acetyl-CoA C-acetyltransferase: PPS_0581, PPS_1827, PPS_3224, PPS_4466; acetyl-CoA acyltransferase: PPS_1700.
* [Dihydrolipoyllysine-residue (2-methylpropanoyl)transferase] S-(2-methylpropanoyl)dihydrolipoyllysine => 2-Methylpropanoyl-CoA + Enzyme N6-(dihydrolipoyl)lysine. 2-Methylpropanoyl-CoA + Enzyme N6-(dihydrolipoyl)lysine <=> CoA + [Dihydrolipoyllysine-residue (2-methylpropanoyl)transferase] S-(2-methylpropanoyl)dihydrolipoyllysine (R02662, EC 2.3.1.168). Catalysed by 2-oxoisovalerate dehydrogenase E2 component (dihydrolipoyl transacylase): PPS_3807.
* 2-Methylpropanoyl-CoA => 2-Methylprop-2-enoyl-CoA. 2-Methylpropanoyl-CoA + Acceptor <=> 2-Methylprop-2-enoyl-CoA + Reduced acceptor (R02661, EC 1.3.8.1, 1.3.8.7). Catalysed by butyryl-CoA dehydrogenase: PPS_1828; acyl-CoA dehydrogenase: PPS_3193, PPS_3280.
* 2-Methylprop-2-enoyl-CoA => (S)-3-Hydroxyisobutyryl-CoA. 2-Methylprop-2-enoyl-CoA + H2O <=> (S)-3-Hydroxyisobutyryl-CoA (R04224, EC 4.2.1.17). Catalysed by enoyl-CoA hydratase: PPS_1829, PPS_2687; 3-hydroxyacyl-CoA dehydrogenase / enoyl-CoA hydratase / 3-hydroxybutyryl-CoA epimerase / enoyl-CoA isomerase: PPS_1699.
* (S)-3-Hydroxyisobutyrate <=> (S)-Methylmalonate semialdehyde. (S)-3-Hydroxyisobutyrate + NAD+ <=> (S)-Methylmalonate semialdehyde + NADH + H+ (R05066, EC 1.1.1.31). Catalysed by 3-hydroxyisobutyrate dehydrogenase: PPS_4509.
* (S)-Methylmalonate semialdehyde => Methylmalonate. (S)-Methylmalonate semialdehyde + NAD+ + H2O <=> Methylmalonate + NADH + H+ (R03869, EC 1.2.1.3). Catalysed by aldehyde dehydrogenase (NAD+): PPS_3188.
* 3-Methylcrotonyl-CoA <=> 3-Hydroxyisovaleryl-CoA. 3-Hydroxyisovaleryl-CoA <=> 3-Methylcrotonyl-CoA + H2O (R04137, EC 4.2.1.17). Catalysed by enoyl-CoA hydratase: PPS_1829, PPS_2687; 3-hydroxyacyl-CoA dehydrogenase / enoyl-CoA hydratase / 3-hydroxybutyryl-CoA epimerase / enoyl-CoA isomerase: PPS_1699.
* Acetoacetate <=> Acetoacetyl-CoA. Succinyl-CoA + Acetoacetate <=> Succinate + Acetoacetyl-CoA (R00410, EC 2.8.3.5). Catalysed by 3-oxoacid CoA-transferase subunit A: PPS_2808; 3-oxoacid CoA-transferase subunit B: PPS_2807.
* Acetoacetate => Acetoacetyl-CoA. ATP + Acetoacetate + CoA <=> AMP + Diphosphate + Acetoacetyl-CoA (R01357, EC 6.2.1.16). Catalysed by acetoacetyl-CoA synthetase: PPS_2627.
* L-Valine <=> 3-Methyl-2-oxobutanoic acid. L-Valine + 2-Oxoglutarate <=> 3-Methyl-2-oxobutanoic acid + L-Glutamate (R01214, EC 2.6.1.42). Catalysed by branched-chain amino acid aminotransferase: PPS_2571.
* L-Valine <=> 3-Methyl-2-oxobutanoic acid. L-Valine + H2O + NAD+ <=> 3-Methyl-2-oxobutanoic acid + Ammonia + NADH + H+ (R01434, EC 1.4.1.9). Catalysed by leucine dehydrogenase: PPS_4442.
* 2-Methyl-3-oxopropanoate => Propanoyl-CoA. 2-Methyl-3-oxopropanoate + CoA + NAD+ <=> Propanoyl-CoA + CO2 + NADH + H+ (R00922, EC 1.2.1.27). Catalysed by malonate-semialdehyde dehydrogenase (acetylating) / methylmalonate-semialdehyde dehydrogenase: PPS_0596, PPS_2408, PPS_4510.
* L-Isoleucine <=> (S)-3-Methyl-2-oxopentanoic acid. L-Isoleucine + 2-Oxoglutarate <=> (S)-3-Methyl-2-oxopentanoic acid + L-Glutamate (R02199, EC 2.6.1.42). Catalysed by branched-chain amino acid aminotransferase: PPS_2571.
* L-3-Aminoisobutanoate <=> (S)-Methylmalonate semialdehyde. L-Alanine + (S)-Methylmalonate semialdehyde <=> Pyruvate + L-3-Aminoisobutanoate (R04187, EC 2.6.1.18). Catalysed by beta-alanine--pyruvate transaminase: PPS_0595, PPS_2407.

[Modules complete in this genome]
* Leucine degradation, leucine => acetoacetate + acetyl-CoA (M00036)
